One subsystem of Lactobacillus rhamnosus strain Lrh11 (Tjmoutinho/Lactobacillus), a genome-scale metabolic model of Lacticaseibacillus rhamnosus: 7 reactions and 8 genes.
The model file names no subsystems; reactions are grouped by the subsystem or pathway that their identifiers have in BiGG, VMH, KEGG or MetaCyc, so a group may be only a fragment of its pathway.

- ATP + Thiamin <-> AMP + TPP + H+ in the cytosol. ATP:thiamine diphosphotransferase (EC 2.7.6.2), encoded by 47715_._148_._peg_._1423.
- ATP + H+ + Thiamine phosphate <-> ADP + TPP in the cytosol. ATP:thiamin-phosphate phosphotransferase (EC 2.7.4.16), encoded by 47715_._148_._peg_._1088.
- H2O + Thiamin -> H+ + Toxopyrimidine + 4-Methyl-5--2-hydroxyethyl-thiazole in the cytosol. Thiamin hydrolase (EC 3.5.99.2), encoded by 47715_._148_._peg_._856 or 47715_._148_._peg_._2553.
- ATP + Toxopyrimidine <-> ADP + H+ + 4-Amino-5-phosphomethyl-2-methylpyrimidine in the cytosol. ATP:4-amino-5-hydroxymethyl-2-methylpyrimidine 5-phosphotransferase (EC 2.7.1.49), encoded by 47715_._148_._peg_._1528 or 47715_._148_._peg_._852.
- ATP + H+ + 4-Amino-5-phosphomethyl-2-methylpyrimidine <-> ADP + 4-Amino-2-methyl-5-diphosphomethylpyrimidine in the cytosol. ATP:4-amino-2-methyl-5-phosphomethylpyrimidine phosphotransferase (EC 2.7.4.7), encoded by 47715_._148_._peg_._1528 or 47715_._148_._peg_._852.
- 4-Methyl-5--2-phosphoethyl-thiazole + 4-Amino-2-methyl-5-diphosphomethylpyrimidine <-> PPi + Thiamine phosphate in the cytosol. 2-methyl-4-amino-5-hydroxymethylpyrimidine-diphosphate:4-methyl-5-(2-phosphoethyl)-thiazole 2-methyl-4-aminopyridine-5-methenyltransferase (EC 2.5.1.3), encoded by 47715_._148_._peg_._853.
- ATP + 4-Methyl-5--2-hydroxyethyl-thiazole <-> ADP + H+ + 4-Methyl-5--2-phosphoethyl-thiazole in the cytosol. ATP:4-methyl-5-(2-hydroxyethyl)-thiazole 2-phosphotransferase (EC 2.7.1.50), encoded by 47715_._148_._peg_._854.

Genes: 47715_._148_._peg_._853, 47715_._148_._peg_._1528, 47715_._148_._peg_._852, 47715_._148_._peg_._1423, 47715_._148_._peg_._856, 47715_._148_._peg_._2553, 47715_._148_._peg_._854, 47715_._148_._peg_._1088

Subsystem: Thiamine metabolism